MetaCyc:urea cycle in an organism or community that the file does not name
Subsystem of Model Exported from COBRA Toolbox (emilpaulitz/PCM), a genome-scale metabolic model of an organism or community that the file does not name. It holds 4 reactions and 2 genes.

1. rxn07456 (R07641), EC 6.3.5.5
   2 Adenosine 5-triphosphate + Ammonia + Bicarbonate => 2 Adenosine 5-diphosphate + Orthophosphate + 2 H+, proton + Carbamoyl phosphate  (chloroplast)
   Genes: lcl_JAHRHJ020000005.1_prot_KAH9314401.1_950

2. 2-(Nomega-L-arginino)succinate arginine-lyase (fumarate-forming) (R01086), EC 4.3.2.1
   N-(L-Arginino)succinate <=> L-Arginine + 2 H+, proton + Fumarate  (chloroplast)
   Genes: KI387_023500

3. Carbamoyl-phosphate:L-ornithine carbamoyltransferase (R01398), EC 2.1.3.3
   L-Ornithine + Carbamoyl phosphate <=> Orthophosphate + L-Citrulline  (chloroplast)

4. L-Citrulline:L-aspartate ligase (AMP-forming) (R01954), EC 6.3.4.5
   Adenosine 5-triphosphate + Aspartate + L-Citrulline => Diphosphate, Pyrophosphate + Adenosine 5-monophosphate + N-(L-Arginino)succinate  (chloroplast)